One subsystem of Listeria_innocua_Clip11262_SEED_model (yw595/SEED), a genome-scale metabolic model of Listeria innocua Clip11262: 4 reactions and 7 genes.

1. Acetyl phosphate phosphohydrolase, EC 3.6.1.7
   H2O + Acetylphosphate → Phosphate + Acetate + 2 H+  (cytosol)
   Genes: peg.1407

2. acetyl-CoA:enzyme N6-(dihydrolipoyl)lysine S-acetyltransferase, EC 2.3.1.12
   Acetyl-CoA + Dihydrolipoamide ⇌ CoA + S-Acetyldihydrolipoamide  (cytosol)
   Genes: peg.1036

3. 2-(alpha-Hydroxyethyl)thiamine diphosphate:lipoamide, EC 1.2.4.1
   Lipoamide + 2-Hydroxyethyl-ThPP ⇌ TPP + S-Acetyldihydrolipoamide  (cytosol)
   Genes: peg.1034 and peg.1035

4. pyruvate:thiamin diphosphate acetaldehydetransferase, EC 1.2.4.1
   Pyruvate + TPP + H+ → CO2 + 2-Hydroxyethyl-ThPP  (cytosol)
   Genes: (peg.1034 and peg.1035) or (peg.2078 and peg.2079) or (peg.2101)

Genes: peg.1034, peg.1035, peg.2078, peg.2079, peg.2101, peg.1407, peg.1036

Subsystem: Pyruvate metabolism II: acetyl-CoA, acetogenesis from pyruvate